One subsystem of 1263760.3 (emmamglass/PATHGENN), a genome-scale metabolic model of Mycoplasmoides pneumoniae 85138: 3 reactions and 3 genes.
The model file names no subsystems; reactions are grouped by the subsystem or pathway that their identifiers have in BiGG, VMH, KEGG or MetaCyc, so a group may be only a fragment of its pathway.
The model names genes by KEGG entries, such as mpn:MPN533. These are probably homologs, not this organism's own genes.

1. ATP:propanoate phosphotransferase, EC 2.7.2.1, 2.7.2.15
   Propionate + ATP ⇌ Propionyl phosphate + ADP  (cytosol)
   Genes: mpn:MPN533

2. PTAALT-RXN, EC 2.3.1.-, 2.3.1.222, 2.3.1.8
   Propionyl-CoA + Phosphate ⇌ CoA + Propionyl phosphate  (cytosol)
   Genes: mpj:MPNE_0501

3. 2-Hydroxybutyrate:NAD+ oxidoreductase, EC 1.1.1.27
   2-Hydroxybutyrate + NAD ⇌ 2-Oxobutyrate + NADH + H+  (cytosol)
   Genes: mpn:MPN674

Genes: mpn:MPN533, mpj:MPNE_0501, mpn:MPN674

Subsystem: Propanoate metabolism